1659.4 (emmamglass/PATHGENN): beta-Alanine metabolism
Organism: Actinomyces israelii
6 reactions and 5 genes.
The model file names no subsystems; reactions are grouped by the subsystem or pathway that their identifiers have in BiGG, VMH, KEGG or MetaCyc, so a group may be only a fragment of its pathway.
Gene identifiers with a prefix, such as dex:HWD60_13890, appear to be sequence matches in KEGG and can belong to other species.

reaction | equation | compartment | EC | gene rule | PMID
rxn32064_c: 3-Hydroxypropionyl-CoA hydro-lyase | 3-Hydroxypropanoyl-CoA <-> Acrylyl-CoA + H2O | cytosol | 4.2.1.116, 4.2.1.17 | dex:HWD60_13890 | -
rxn32155_c: Propanoyl-Coa:(Acceptor) 2,3-Oxidoreductase | Acrylyl-CoA + FADH2 -> FAD + Propionyl-CoA | cytosol | 1.3.99.3 | boz:DBV39_08730 | -
rxn23817_c: 3-Oxopropanoate:NAD+ oxidoreductase (decarboxylating, | 3-Oxopropanoate + NAD + CoA <-> NADH + CO2 + Acetyl-CoA | cytosol | 1.2.1.18, 1.2.1.27 | air:NCTC12972_01354 | -
rxn37807_c: 3-Oxopropanoate:NADP+ oxidoreductase (decarboxylating, | NADP + CoA + 3-Oxopropanoate <-> NADPH + CO2 + Acetyl-CoA | cytosol | 1.2.1.18 | air:NCTC12972_01354 | -
rxn00346_c: L-Aspartate 1-Carboxy-Lyase (Beta-Alanine-Forming) | L-Aspartate + H+ -> beta-Alanine + CO2 | cytosol | 4.1.1.11, 4.1.1.15 | air:NCTC12972_01533 | -
rxn35352_c: Pantoate:Beta-Alanine Ligase (Amp-Forming) | beta-Alanine + ATP + Pantoate -> PAN + PPi + AMP + 2 H+ | cytosol | 6.3.2.1 | air:NCTC12972_01534 | -

Genes: dex:HWD60_13890, air:NCTC12972_01354, air:NCTC12972_01534, boz:DBV39_08730, air:NCTC12972_01533